SRR9220540.asm1 (Gibbons-Lab/2021_microbiome_course_data): Alternate Carbon and Nitrogen source, Dipeptide Metabolism
Organism: an organism or community that the file does not name
14 reactions and 2 genes.
The model file names no subsystems; reactions are grouped by the subsystem or pathway that their identifiers have in BiGG, VMH, KEGG or MetaCyc, so a group may be only a fragment of its pathway.

1. 1 Pyrroline 2 carboxylate cyclation
   5-Amino-2-oxopentanoate <=> 1-Pyrroline-2-carboxylate + H2O + H+  (cytosol)
   Genes: none (spontaneous)

2. Aminopeptidase  Ala His
   L alaninylhistidine + H2O => L-Alanine + L-Histidine  (cytosol)
   Genes: k141_1551_9 or k141_69_25

3. Aminopeptidase  Ala Leu
   L alaninylleucine + H2O => L-Alanine + L-Leucine  (cytosol)
   Genes: k141_1551_9 or k141_69_25

4. Hydrolysis of Leucylleucine in the small intestine for cellular uptake, EC 3.4.13
   H2O + Leucylleucine <=> 2 L-Leucine  (cytosol)
   Genes: k141_1551_9 or k141_69_25
   MetaNetX MNXR101050

5. Aminopeptidase  Ala Thr
   L alaninylthreonine + H2O => L-Alanine + L-Threonine  (cytosol)
   Genes: k141_1551_9 or k141_69_25

6. Aminopeptidase  Ala Trp
   L alaninyltryptophan + H2O => L-Alanine + L-Tryptophan  (cytosol)
   Genes: k141_1551_9 or k141_69_25

7. Aminopeptidase  Gly Gln
   L glycinylglutamine + H2O => L-Glutamine + Glycine  (cytosol)
   Genes: k141_1551_9 or k141_69_25

8. Aminopeptidase  Gly Glu
   L glycinylglutamate + H2O => L-Glutamate + Glycine  (cytosol)
   Genes: k141_1551_9 or k141_69_25

9. Aminopeptidase  Gly Met
   L Glycinylmethionine + H2O => Glycine + L-Methionine  (cytosol)
   Genes: k141_1551_9 or k141_69_25

10. Aminopeptidase  Gly Ser
   L glycinylserine + H2O => Glycine + L-Serine  (cytosol)
   Genes: k141_1551_9 or k141_69_25

11. Aminopeptidase  His Gly
   H2O + L histidinylglycine => Glycine + L-Histidine  (cytosol)
   Genes: k141_1551_9 or k141_69_25

12. Aminopeptidase  His His
   H2O + L histidinylhistidine => 2 L-Histidine  (cytosol)
   Genes: k141_1551_9 or k141_69_25

13. Hydrolysis of glycylycine for uptake
   Glycylglycine + H2O => 2 Glycine  (cytosol)
   Genes: k141_1551_9 or k141_69_25
   MetaNetX MNXR100345

14. Hydrolysis of glycylphenylalanine, EC 3.4.11.2
   Glycylphenylalanine + H2O => Glycine + L-Phenylalanine  (cytosol)
   Genes: k141_1551_9 or k141_69_25
   MetaNetX MNXR143145